Reactions with no subsystem in Methylobacterium nodulans (strain ORS2060 / LMG 21967) (part 2 of 6)
Subsystem of Path2Models BMID000000141570, a genome-scale metabolic model of Methylobacterium nodulans (strain ORS2060 / LMG 21967). It holds 830 reactions and 903 genes.

- 3 H(+) + 2 NADH(2-) + L-histidine zwitterion <-> L-histidinol(1+) + H2O + 2 NAD(+) in the intracellular. L-Histidinol:NAD+ oxidoreductase (EC 1.1.1.23), encoded by Mnod_4790 or MetaCyc_GCZK_4312_MONOMER or MetaCyc_GCZK_4836_MONOMER.
- DNA + NAD(+) + (deoxynucleotides)(m) <-> AMP + beta-nicotinamide D-ribonucleotide + (deoxynucleotides)(m) in the intracellular. MNXR61938_i (EC 6.5.1.2), encoded by MetaCyc_GCZK_499_MONOMER.
- H(+) + NADH(2-) + a trans hexadecenoyl-[acp] <-> a palmitoyl-[acp] + NAD(+) in the intracellular. MNXR23954_i (EC 1.3.1.9), no gene assigned.
- a palmitoyl-[acp] + a malonyl-[acp] <-> a 3-oxo-stearoyl-[acp] + CO(2) + holo-[acyl-carrier protein] in the intracellular. RXN3O-1803, encoded by MetaCyc_GCZK_7156_MONOMER.
- H(+) + a palmitoyl-[acp] + malonyl-CoA <-> a 3-oxo-stearoyl-[acp] + CoA + CO(2) in the intracellular. MNXR63788_i (EC 2.3.1.41), encoded by MetaCyc_GCZK_8050_MONOMER or MetaCyc_GCZK_1960_MONOMER or MetaCyc_GCZK_2810_MONOMER or MetaCyc_GCZK_7156_MONOMER.
- H(+) + 2-oxoglutarate <-> CO(2) + 4-oxobutanoate in the intracellular. 2-Oxoglutarate carboxy-lyase (EC 4.1.1.71), encoded by MetaCyc_GCZK_7820_MONOMER.
- H(+) + 2-carboxyl-cerotoyl-CoA <-> hexacosanoyl-CoA + CO(2) in the intracellular. MNXR64061_i (EC 6.4.1.3), encoded by MetaCyc_GCZK_298_MONOMER.
- 2 H(+) + 2-Methyl-4-amino-5-hydroxymethylpyrimidine diphosphate + 2-(2-carboxy-4-methylthiazol-5-yl)ethyl phosphate <-> diphosphate(3-) + CO(2) + thiamine(1+) monophosphate(2-) in the intracellular. MNXR62640_i (EC 2.5.1.3), encoded by MetaCyc_GCZK_5021_MONOMER.
- 2 H(+) + 2-Methyl-4-amino-5-hydroxymethylpyrimidine diphosphate + (R,Z)- 2-(2-carboxy-4-methylthiazol-5(2H)-ylidene)ethyl phosphate <-> diphosphate(3-) + CO(2) + thiamine(1+) monophosphate(2-) in the intracellular. MNXR62641_i (EC 2.5.1.3), encoded by MetaCyc_GCZK_5021_MONOMER.
- D-threo-isocitrate(3-) + NADP(+) <-> CO(2) + 2-oxoglutarate + NADPH in the intracellular. MNXR3069_i (EC 1.1.1.42), encoded by MetaCyc_GCZK_4860_MONOMER.
- CO(2) + 2 reduced ferredoxin + succinyl-CoA <-> CoA + 2 oxidized ferredoxin + 2-oxoglutarate in the intracellular. MNXR61480_i (EC 1.2.7.3), no gene assigned.
- CO(2) + succinate(2-) + peptide-3-hydroxy-L-aspartate <-> a [protein]-L-aspartate + 2-oxoglutarate + dioxygen in the intracellular. MNXR62060_i (EC 1.14.11.16), encoded by MetaCyc_GCZK_4930_MONOMER.
- dTDP-4-amino-4,6-dideoxy-D-galactose + 2-oxoglutarate <-> dTDP-4-dehydro-6-deoxy-alpha-D-glucose + L-glutamate in the intracellular. dTDP-4-amino-4,6-dideoxy-D-galactose:2-oxoglutarate aminotransferase (EC 2.6.1.-, 2.6.1.59), no gene assigned.
- ATP + an N10-formyl-tetrahydrofolate + L-glutamate <-> ADP + an N10-formyl-tetrahydrofolate + phosphate in the intracellular. MNXR37110_i (EC 6.3.2.17), encoded by MetaCyc_GCZK_1636_MONOMER.
- ADP + an N10-formyl-tetrahydrofolate + phosphate <-> a tetrahydrofolate-glutamate + ATP + formate in the intracellular. MNXR22734_i (EC 6.3.4.3), encoded by MetaCyc_GCZK_4504_MONOMER.
- H(+) + N(2)-formyl-N(1)-(5-phospho-D-ribosyl)glycinamide(2-) + ADP + phosphate <-> ATP + formate + N(1)-(5-phospho-D-ribosyl)glycinamide(1-) in the intracellular. glycinamide ribonucleotide transformylase (EC 2.1.2.-), encoded by MetaCyc_GCZK_5606_MONOMER.
- formate + oxalyl-CoA(5-) <-> oxalate(2-) + formyl-CoA in the intracellular. MNXR63855_i (EC 2.8.3.16), encoded by MetaCyc_GCZK_8227_MONOMER or MetaCyc_GCZK_4869_MONOMER or MetaCyc_GCZK_4892_MONOMER or MetaCyc_GCZK_4956_MONOMER.
- H2O + formyl-CoA <-> H(+) + CoA + formate in the intracellular. MNXR61948_i (EC 3.1.2.10), no gene assigned.
- H2O + formyl-L-methionyl peptide <-> H(+) + formate + methionyl peptide in the intracellular. Formyl-L-methionyl peptide amidohydrolase (EC 3.5.1.88), encoded by MetaCyc_GCZK_6764_MONOMER or MetaCyc_GCZK_4794_MONOMER.
- H(+) + formate + an oxidized electron acceptor <-> CO(2) + AH2 in the intracellular. formate:acceptor oxidoreductase (EC 1.1.99.33), encoded by MetaCyc_GCZK_7871_MONOMER or MetaCyc_GCZK_263_MONOMER or MetaCyc_GCZK_5280_MONOMER or MetaCyc_GCZK_5334_MONOMER.
- AH2 + fumarate(2-) <-> succinate(2-) + an oxidized electron acceptor in the intracellular. succinate:acceptor oxidoreductase (EC 1.3.99.1), encoded by Mnod_7242 or Mnod_7244 or Mnod_7245 or Mnod_7246 or Mnod_7946 or Mnod_8670 or Mnod_8671 or Mnod_8672 or Mnod_8673 or MetaCyc_GCZK_8447_MONOMER or MetaCyc_GCZK_8072_MONOMER or MetaCyc_GCZK_8185_MONOMER or MetaCyc_GCZK_2753_MONOMER or MetaCyc_GCZK_8187_MONOMER.
- 2 H2O + an oxidized electron acceptor <-> hydrogen peroxide + AH2 in the intracellular. donor:hydrogen-peroxide oxidoreductase (EC 1.11.1.16, 1.11.1.21, 1.11.1.7), encoded by MetaCyc_GCZK_8680_MONOMER.
- chloroacetaldehyde + AH2 <-> 2-chloroethanol + an oxidized electron acceptor in the intracellular. MNXR62038_i (EC 1.1.99.-), encoded by MetaCyc_GCZK_8538_MONOMER.
- H(+) + NADH(2-) + an oxidized electron acceptor <-> AH2 + NAD(+) in the intracellular. NADH:acceptor oxidoreductase (EC 1.6.99.3, 1.6.99.5), encoded by MetaCyc_GCZK_264_MONOMER or MetaCyc_GCZK_4171_MONOMER or MetaCyc_GCZK_4173_MONOMER or MetaCyc_GCZK_4174_MONOMER or MetaCyc_GCZK_4175_MONOMER or MetaCyc_GCZK_4177_MONOMER or MetaCyc_GCZK_4181_MONOMER or MetaCyc_GCZK_4182_MONOMER or MetaCyc_GCZK_4176_MONOMER or MetaCyc_GCZK_4172_MONOMER or MetaCyc_GCZK_4178_MONOMER.
- H2O + carbon monoxide + an oxidized electron acceptor <-> CO(2) + AH2 in the intracellular. MNXR58298_i (EC 1.2.99.2), encoded by MetaCyc_GCZK_1762_MONOMER or MetaCyc_GCZK_2045_MONOMER or MetaCyc_GCZK_2037_MONOMER or MetaCyc_GCZK_2039_MONOMER or MetaCyc_GCZK_3324_MONOMER.
- H2O + hydroxylamine + an oxidized electron acceptor <-> NH4(+) + AH2 + dioxygen in the intracellular. ammonia monooxygenase (EC 1.14.99.39), no gene assigned.
- AH2 + 2-dehydro-D-gluconate <-> D-gluconate + an oxidized electron acceptor in the intracellular. D-Gluconate:acceptor 2-oxidoreductase (EC 1.1.99.3), encoded by MetaCyc_GCZK_8615_MONOMER.
- cyclohexa-1,5-diene-1-carbonyl-CoA(4-) + AH2 <-> cyclohex-1-ene-1-carboxyl-CoA + an oxidized electron acceptor in the intracellular. MNXR62096_i, no gene assigned.
- H2O + 3-demethylubiquinol-8 + an oxidized electron acceptor <-> 5-methoxy-2-methyl-3-octaprenylhydroquinone + AH2 + dioxygen in the intracellular. MNXR62055_i (EC 1.14.-.-), no gene assigned.
- H(+) + 5-methoxy-2-methyl-3-octaprenylhydroquinone + S-adenosyl-L-homocysteine <-> S-adenosyl-L-methionine + 6-methoxy-2-octaprenylhydroquinone in the intracellular. MNXR36762_i (EC 2.1.1.201), encoded by MetaCyc_GCZK_7136_MONOMER.
- H2O + NADP(+) + 6-methoxy-2-octaprenylhydroquinone <-> H(+) + 2-methoxy-6-(all-trans-octaprenyl)phenol + dioxygen + NADPH in the intracellular. MNXR36761_i (EC 1.14.13.-), no gene assigned.
- H(+) + 2 nitrate + NADP(+) <-> 2 nitric oxide + 2 dioxygen + NADPH in the intracellular. nitric oxide, NADPH2:oxygen oxidoreductase (EC 1.14.12.17), encoded by MetaCyc_GCZK_2158_MONOMER.
- H(+) + 2-iminoacetate + hydrogen peroxide <-> glycine + dioxygen in the intracellular. MNXR22261_i (EC 1.4.3.19), encoded by MetaCyc_GCZK_7605_MONOMER.
- a poly γ-glutamylcysteine-glycine + glycine <-> a poly γ-glutamylcysteine-glycine + glutathione in the intracellular. MNXR19409_i (EC 2.3.2.15), encoded by MetaCyc_GCZK_8703_MONOMER.
- 2 glutathione + an oxidized glutaredoxin <-> glutathione disulfide(2-) + a reduced glutaredoxin in the intracellular. MNXR20655_i (EC 1.8.4.-), no gene assigned.
- H2O + arsenite(1-) + an oxidized glutaredoxin <-> a reduced glutaredoxin + arsenate(2-) in the intracellular. MNXR24028_i (EC 1.20.4.1), encoded by MetaCyc_GCZK_5741_MONOMER or MetaCyc_GCZK_5781_MONOMER.
- purine ribonucleoside + arsenate(2-) <-> ribose-1-arsenate + purine nucleobase in the intracellular. MNXR37677_i (EC 2.4.2.1), encoded by MetaCyc_GCZK_517_MONOMER.
- H(+) + ribose-1-arsenate + dihydrolipoate <-> lipoate + aldehydo-D-ribose + arsenite(1-) in the intracellular. MNXR22786_i, encoded by MetaCyc_GCZK_5741_MONOMER or MetaCyc_GCZK_5781_MONOMER.
- H2O + guanosine <-> aldehydo-D-ribose + guanine in the intracellular. MNXR24172_i (EC 3.2.2.1), no gene assigned.
- H2O + adenosine <-> adenine + aldehydo-D-ribose in the intracellular. MNXR20082_i (EC 3.2.2.7), no gene assigned.
- H2O + cytidine <-> aldehydo-D-ribose + cytosine in the intracellular. MNXR5507_i (EC 3.2.2.-), no gene assigned.
- H2O + uridine <-> uracil + aldehydo-D-ribose in the intracellular. MNXR6175_i (EC 3.2.2.3), no gene assigned.
- beta-D-ribose <-> aldehydo-D-ribose in the intracellular. MNXR24255_i, no gene assigned.
- uracil + an AP(apurinic or apyrimidinic) site created by glycosylic bond cleavage <-> a DNA with uracil in the intracellular. MNXR24137_i (EC 3.2.2.27), encoded by MetaCyc_GCZK_4689_MONOMER.
- 2 H(+) + an epoxyqueuosine34 in tRNA + adenine + L-methionine zwitterion <-> a 7-aminomethyl-7-deazaguanosine34 in tRNA + S-adenosyl-L-methionine in the intracellular. MNXR24120_i (EC 2.4.99.17), encoded by MetaCyc_GCZK_2682_MONOMER.
- 7-ammoniomethyl-7-deazaguanine + a guanine34 in tRNA <-> a 7-aminomethyl-7-deazaguanosine34 in tRNA + guanine in the intracellular. MNXR63854_i (EC 2.4.2.29), encoded by MetaCyc_GCZK_2681_MONOMER.
- H(+) + queuine + a guanine34 in tRNA <-> guanine + queuosine at position 34 of a tRNA in the intracellular. MNXR62085_i (EC 2.4.2.29), encoded by MetaCyc_GCZK_2681_MONOMER.
- an epoxyqueuosine34 in tRNA <-> queuosine at position 34 of a tRNA in the intracellular. MNXR49556_i, encoded by MetaCyc_GCZK_5479_MONOMER.
- S-adenosyl-L-homocysteine + cobalt-precorrin-5A <-> S-adenosyl-L-methionine + cobalt-precorrin-4 in the intracellular. MNXR37817_i (EC 2.1.1.133), encoded by MetaCyc_GCZK_2181_MONOMER.
- H(+) + S-adenosyl-L-methionine + cobalt-precorrin-3 <-> S-adenosyl-L-homocysteine + cobalt-precorrin-4 in the intracellular. MNXR37816_i (EC 2.1.1.131), encoded by MetaCyc_GCZK_25_MONOMER or MetaCyc_GCZK_2177_MONOMER.
- 2 H(+) + precorrin-4(8-) + S-adenosyl-L-homocysteine <-> S-adenosyl-L-methionine + precorrin-3B in the intracellular. MNXR36765_i (EC 2.1.1.131), encoded by MetaCyc_GCZK_2177_MONOMER.
- H2O + NAD(+) + precorrin-3B <-> H(+) + NADH(2-) + precorrin-3A(7-) + dioxygen in the intracellular. MNXR37261_i (EC 1.14.13.83), encoded by MetaCyc_GCZK_8070_MONOMER.
- H(+) + NADH(2-) + a trans dodec-2-enoyl-[acp] <-> a dodecanoyl-[acp] + NAD(+) in the intracellular. MNXR23952_i (EC 1.3.1.9), no gene assigned.
- H(+) + a dodecanoyl-[acp] + malonyl-CoA <-> CoA + CO(2) + a 3-oxo-myristoyl-[acp] in the intracellular. MNXR63796_i (EC 2.3.1.41), encoded by MetaCyc_GCZK_8050_MONOMER or MetaCyc_GCZK_1960_MONOMER or MetaCyc_GCZK_2810_MONOMER or MetaCyc_GCZK_7156_MONOMER.
- CoA + (S)-3-methyl-2-oxovalerate + NAD(+) <-> NADH(2-) + CO(2) + 2-methylbutanoyl-CoA in the intracellular. (S)-3-methyl-2-oxopentanoate:NAD+ 2-oxidoreductase (CoA-methylbutanoylating) (EC 1.2.1.-, 1.2.1.25), encoded by MetaCyc_GCZK_3405_MONOMER.
- 2-methylbutanoyl-CoA + an [apo BCAA dehydrogenase E2 protein] N6-dihydrolipoyl-L-lysine <-> [lipoamide acyltransferase] N6-S-[2-methylbutanoyl]dihydrolipoyl-L-lysine + CoA in the intracellular. MNXR37192_i (EC 2.3.1.168), no gene assigned.
- (S)-3-methyl-2-oxovalerate + an [apo BCAA dehydrogenase E2 protein] N6-lipoyl-L-lysine <-> [lipoamide acyltransferase] N6-S-[2-methylbutanoyl]dihydrolipoyl-L-lysine + CO(2) in the intracellular. MNXR20554_i (EC 1.2.4.4), encoded by MetaCyc_GCZK_3406_MONOMER.
- 2 H(+) + 2 ferrocytochrome b-561 + CO(2) <-> 2 ferricytochrome b-561 + H2O + carbon monoxide in the intracellular. MNXR61462_i (EC 1.2.2.4), encoded by MetaCyc_GCZK_1762_MONOMER or MetaCyc_GCZK_2045_MONOMER.
- H(+) + CO(2) + reduced ferredoxin <-> oxidized ferredoxin + H2O + carbon monoxide in the intracellular. MNXR57132_i (EC 1.2.7.4), encoded by MetaCyc_GCZK_1762_MONOMER or MetaCyc_GCZK_2045_MONOMER.
- CoA + a [methyl-Co(III) corrinoid Fe-S protein] + carbon monoxide <-> acetyl-CoA(4-) + a [Co(I) corrinoid Fe-S protein] in the intracellular. MNXR61853_i (EC 2.3.1.169), encoded by MetaCyc_GCZK_4829_MONOMER or MetaCyc_GCZK_5262_MONOMER.
- 5-methyltetrahydrofolate(2-) + a [Co(I) corrinoid Fe-S protein] <-> (6S)-5,6,7,8-tetrahydrofolate + a [methyl-Co(III) corrinoid Fe-S protein] in the intracellular. MNXR20546_i (EC 2.1.1.258), no gene assigned.
- (6S)-5,6,7,8-tetrahydrofolate + N-formylmethionyl-tRNA(fMet) <-> 10-formyltetrahydrofolate(2-) + L-methionyl-tRNA(fMet) in the intracellular. MNXR62026_i (EC 2.1.2.9), encoded by MetaCyc_GCZK_4793_MONOMER or MetaCyc_GCZK_4868_MONOMER.
- (6R)-5,10-methylenetetrahydrofolate + H2O <-> formaldehyde + (6S)-5,6,7,8-tetrahydrofolate in the intracellular. R09093, no gene assigned.
- 2 H2O + formaldehyde <-> methanol + hydrogen peroxide in the intracellular. methanol:hydrogen-peroxide oxidoreductase (EC 1.11.1.21, 1.11.1.6, 1.11.1.7), encoded by Mnod_5249 or Mnod_6547 or Mnod_8179 or Mnod_8037 or Mnod_8040 or Mnod_2345 or Mnod_8030 or Mnod_8031 or Mnod_8032 or Mnod_8033 or Mnod_8034 or Mnod_8038 or Mnod_8039.
- 2 H(+) + 2 a reduced cytochrome cL + formaldehyde <-> 2 an oxidized cytochrome cL + methanol in the intracellular. MNXR22524_i (EC 1.1.2.7), encoded by MetaCyc_GCZK_8538_MONOMER.
- 2 an oxidized cytochrome cL + a primary alcohol <-> 2 a reduced cytochrome cL + aldehyde in the intracellular. MNXR37386_i (EC 1.1.2.7), encoded by MetaCyc_GCZK_8538_MONOMER.
- H2O + aldehyde + NADP(+) <-> 2 H(+) + NADPH + fatty acid anion in the intracellular. aldehyde:NADP+ oxidoreductase (EC 1.2.1.4, 1.2.1.5), encoded by MetaCyc_GCZK_7997_MONOMER or MetaCyc_GCZK_8082_MONOMER or MetaCyc_GCZK_247_MONOMER or MetaCyc_GCZK_754_MONOMER or MetaCyc_GCZK_1598_MONOMER or MetaCyc_GCZK_2934_MONOMER or MetaCyc_GCZK_3387_MONOMER or MetaCyc_GCZK_3997_MONOMER or MetaCyc_GCZK_4012_MONOMER or MetaCyc_GCZK_5557_MONOMER or MetaCyc_GCZK_6868_MONOMER or MetaCyc_GCZK_7646_MONOMER.
- H2O + monocarboxylic acid amide <-> H(+) + NH4(+) + fatty acid anion in the intracellular. Monocarboxylic acid amide amidohydrolase (EC 3.5.1.4), encoded by MetaCyc_GCZK_505_MONOMER or MetaCyc_GCZK_1656_MONOMER or MetaCyc_GCZK_3784_MONOMER or MetaCyc_GCZK_4634_MONOMER or MetaCyc_GCZK_4848_MONOMER or MetaCyc_GCZK_226_MONOMER.
- H(+) + fatty acid anion + phosphate <-> acyl monophosphate + H2O in the intracellular. Acyl phosphate phosphohydrolase (EC 3.6.1.7), encoded by MetaCyc_GCZK_1905_MONOMER.
- H(+) + fatty acid anion + a primary alcohol <-> carboxylic ester + H2O in the intracellular. Carboxylic-ester hydrolase (EC 3.1.1.1), encoded by MetaCyc_GCZK_1787_MONOMER or MetaCyc_GCZK_1859_MONOMER or MetaCyc_GCZK_4891_MONOMER or MetaCyc_GCZK_5338_MONOMER.
- fatty acid anion + 1-alkyl-glycerone 3-phosphate <-> 1-acylglycerone 3-phosphate + fatty alcohol in the intracellular. MNXR61866_i (EC 2.5.1.26), encoded by MetaCyc_GCZK_8720_MONOMER.
- acetate + a 2,3,4-saturated fatty acyl CoA <-> acetyl-CoA(4-) + fatty acid anion in the intracellular. MNXR61847_i (EC 2.8.3.8), encoded by MetaCyc_GCZK_2301_MONOMER.
- H2O + aldehyde + dioxygen <-> H(+) + hydrogen peroxide + fatty acid anion in the intracellular. Aldehyde:oxygen oxidoreductase (EC 1.2.3.1), encoded by MetaCyc_GCZK_1043_MONOMER or MetaCyc_GCZK_1257_MONOMER or MetaCyc_GCZK_1764_MONOMER or MetaCyc_GCZK_2950_MONOMER or MetaCyc_GCZK_3192_MONOMER or MetaCyc_GCZK_3323_MONOMER or MetaCyc_GCZK_4613_MONOMER or MetaCyc_GCZK_4702_MONOMER or MetaCyc_GCZK_4864_MONOMER or MetaCyc_GCZK_5358_MONOMER or MetaCyc_GCZK_6679_MONOMER.
- H2O + 1,2-diacyl-sn-glycerol <-> H(+) + 2-acylglycerol + fatty acid anion in the intracellular. 1,2-Diacyl-sn-glycerol acylhydrolase (EC 3.1.1.-, 3.1.1.3), no gene assigned.
- 2-acylglycerol <-> a monoacylglycerol in the intracellular. MNXR63184_i, no gene assigned.
- H(+) + ADP + phosphate + malonyl-CoA <-> acetyl-CoA(4-) + ATP + bicarbonate in the intracellular. MNXR61852_i (EC 6.4.1.2), encoded by MetaCyc_GCZK_906_MONOMER or MetaCyc_GCZK_907_MONOMER or MetaCyc_GCZK_6108_MONOMER or MetaCyc_GCZK_6109_MONOMER or MetaCyc_GCZK_4639_MONOMER.
- H(+) + NADH(2-) + bicarbonate + propanoyl-CoA <-> CoA + H2O + 2-methyl-3-oxopropanoate + NAD(+) in the intracellular. MNXR61460_i (EC 1.2.1.27), encoded by MetaCyc_GCZK_2199_MONOMER or MetaCyc_GCZK_2546_MONOMER.
- H(+) + NADH(2-) + a trans-Δ2-decenoyl-[acp] <-> a decanoyl-[acp] + NAD(+) in the intracellular. MNXR23951_i (EC 1.3.1.9), no gene assigned.
- CO(2) + a 3-oxo-dodecanoyl-[acp] + holo-[acyl-carrier protein] <-> a decanoyl-[acp] + a malonyl-[acp] in the intracellular. MNXR37883_i (EC 2.3.1.41), encoded by MetaCyc_GCZK_7156_MONOMER.
- H(+) + a decanoyl-[acp] + malonyl-CoA <-> CoA + CO(2) + a 3-oxo-dodecanoyl-[acp] in the intracellular. MNXR63795_i (EC 2.3.1.41), encoded by MetaCyc_GCZK_8050_MONOMER or MetaCyc_GCZK_1960_MONOMER or MetaCyc_GCZK_2810_MONOMER or MetaCyc_GCZK_7156_MONOMER.
- H(+) + NADPH + a 3-oxo-dodecanoyl-[acp] <-> a (R)-3-hydroxydodecanoyl-[acp] + NADP(+) in the intracellular. MNXR23874_i (EC 1.1.1.100), encoded by MetaCyc_GCZK_2812_MONOMER.
- H2O + a trans dodec-2-enoyl-[acp] <-> a (R)-3-hydroxydodecanoyl-[acp] in the intracellular. MNXR23875_i (EC 4.2.1.59), no gene assigned.
- H(+) + a cis-delta17-3-oxo-C36:1-[acp] + NADPH <-> a cis-delta17-3-hydroxyC36:1-[acp] + NADP(+) in the intracellular. MNXR64086_i (EC 1.1.1.100), no gene assigned.
- H(+) + NADPH + 3-oxo-eicosatrienoyl-CoA <-> NADP(+) + 3-hydroxy-eicosatrienoyl-CoA in the intracellular. MNXR62733_i (EC 1.1.1.100), encoded by MetaCyc_GCZK_2812_MONOMER.
- H(+) + NADPH + acetoacetyl-CoA <-> (R)-3-hydroxybutanoyl-CoA(4-) + NADP(+) in the intracellular. MNXR63284_i (EC 1.1.1.36), no gene assigned.
- H(+) + NADPH + an acetoacetyl-[acp] <-> NADP(+) + a (R)-3-hydroxybutanoyl-[acp] in the intracellular. MNXR23861_i (EC 1.1.1.100), encoded by MetaCyc_GCZK_2812_MONOMER.
- H2O + a crotonyl-[acp] <-> a (R)-3-hydroxybutanoyl-[acp] in the intracellular. MNXR20006_i (EC 4.2.1.59), no gene assigned.
- H(+) + NADPH + 3-oxo-docosapentaenoyl-CoA <-> NADP(+) + 3-hydroxy-docosapentaenoyl-CoA in the intracellular. MNXR62989_i (EC 1.1.1.100), encoded by MetaCyc_GCZK_2812_MONOMER.
- H(+) + NADPH + acetoacetyl-CoA <-> (S)-3-hydroxybutanoyl-CoA(4-) + NADP(+) in the intracellular. MNXR61626_i (EC 1.1.1.157), encoded by MetaCyc_GCZK_470_MONOMER.
- H(+) + NADH(2-) + acetoacetyl-CoA <-> (S)-3-hydroxybutanoyl-CoA(4-) + NAD(+) in the intracellular. MNXR62429_i (EC 1.1.1.35), encoded by MetaCyc_GCZK_3388_MONOMER.
- H(+) + NADH(2-) + a trans hex-2-enoyl-[acp] <-> a hexanoyl-[acp] + NAD(+) in the intracellular. MNXR23949_i (EC 1.3.1.9), no gene assigned.
- H(+) + a hexanoyl-[acp] + malonyl-CoA <-> CoA + CO(2) + a 3-oxo-octanoyl-[acp] in the intracellular. MNXR63793_i (EC 2.3.1.41), encoded by MetaCyc_GCZK_8050_MONOMER or MetaCyc_GCZK_1960_MONOMER or MetaCyc_GCZK_2810_MONOMER or MetaCyc_GCZK_7156_MONOMER.
- H(+) + a reduced hydrogenase 3 + CO(2) <-> an oxidized hydrogenase 3 + formate in the intracellular. MNXR22038_i, encoded by MetaCyc_GCZK_7871_MONOMER or MetaCyc_GCZK_263_MONOMER or MetaCyc_GCZK_5280_MONOMER or MetaCyc_GCZK_5334_MONOMER.
- 2 H(+) + a reduced hydrogenase 3 <-> an oxidized hydrogenase 3 + H2 in the intracellular. MNXR62576_i, no gene assigned.
- AH2 <-> an oxidized electron acceptor + H2 in the intracellular. hydrogen:(acceptor) oxidoreductase (EC 1.12.1.2, 1.12.2.1, 1.12.99.6), no gene assigned.
- H2O + isoquinoline + an oxidized electron acceptor <-> AH2 + isoquinolin-1(2H)-one in the intracellular. Isoquinoline:acceptor 1-oxidoreductase (hydroxylating) (EC 1.3.99.16), encoded by MetaCyc_GCZK_7965_MONOMER.
- AH2 + poly(sulfide) macromolecule <-> poly(sulfide) macromolecule + hydrogen sulfide + an oxidized electron acceptor in the intracellular. MNXR63485_i (EC 1.97.1.3), encoded by MetaCyc_GCZK_6971_MONOMER.
- H(+) + poly(sulfide) macromolecule <-> elemental sulfur + hydrogen sulfide in the intracellular. MNXR37787_i, no gene assigned.
- 2 H(+) + 2 a reduced c-type cytochrome + elemental sulfur <-> 2 ferricytochrome c + hydrogen sulfide in the intracellular. MNXR63457_i (EC 1.8.2.3), encoded by MetaCyc_GCZK_4611_MONOMER.
- H2O + 2 ferricytochrome c + hydroxylamine <-> 5 H(+) + nitrite + 2 a reduced c-type cytochrome in the intracellular. MNXR61976_i (EC 1.7.2.-), encoded by MetaCyc_GCZK_8115_MONOMER.
- 7 H(+) + nitrite + 6 a reduced c-type cytochrome <-> NH4(+) + 2 H2O + 6 ferricytochrome c in the intracellular. MNXR61471_i (EC 1.7.2.2), no gene assigned.
- 2 H2O + 2 ferricytochrome c <-> 2 a reduced c-type cytochrome + hydrogen peroxide in the intracellular. MNXR61915_i (EC 1.11.1.5), encoded by MetaCyc_GCZK_4935_MONOMER.
- a reduced c-type cytochrome + an oxidized cytochrome c554 <-> a reduced cytochrome c554 + ferricytochrome c in the intracellular. MNXR63084_i, no gene assigned.
- 2 H(+) + 2 a reduced c-type cytochrome + pyruvate <-> 2 ferricytochrome c + (R)-lactate in the intracellular. MNXR61920_i (EC 1.1.2.4), encoded by MetaCyc_GCZK_1470_MONOMER or MetaCyc_GCZK_2794_MONOMER.
- 2 H2O + 4 ferricytochrome c <-> 4 a reduced c-type cytochrome + dioxygen in the intracellular. MNXR61914_i (EC 1.9.3.1), encoded by MetaCyc_GCZK_8617_MONOMER or MetaCyc_GCZK_8618_MONOMER or MetaCyc_GCZK_273_MONOMER or MetaCyc_GCZK_2136_MONOMER or MetaCyc_GCZK_2138_MONOMER or MetaCyc_GCZK_2372_MONOMER or MetaCyc_GCZK_2373_MONOMER or MetaCyc_GCZK_2374_MONOMER or MetaCyc_GCZK_2382_MONOMER or MetaCyc_GCZK_2383_MONOMER or MetaCyc_GCZK_2385_MONOMER or MetaCyc_GCZK_2386_MONOMER or MetaCyc_GCZK_2387_MONOMER or MetaCyc_GCZK_5285_MONOMER or MetaCyc_GCZK_5287_MONOMER or MetaCyc_GCZK_6963_MONOMER or MetaCyc_GCZK_6965_MONOMER or MetaCyc_GCZK_268_MONOMER or MetaCyc_GCZK_269_MONOMER or MetaCyc_GCZK_2135_MONOMER or MetaCyc_GCZK_2384_MONOMER or MetaCyc_GCZK_4823_MONOMER or MetaCyc_GCZK_5284_MONOMER or MetaCyc_GCZK_6964_MONOMER.
- H2O + 2 ferricytochrome c + HSO(3)(-) <-> 2 a reduced c-type cytochrome + sulfate in the intracellular. MNXR64192_i (EC 1.8.2.1), encoded by MetaCyc_GCZK_7883_MONOMER or MetaCyc_GCZK_8177_MONOMER or MetaCyc_GCZK_2729_MONOMER or MetaCyc_GCZK_3752_MONOMER.
- (S)-lactate + 2 ferricytochrome c <-> 2 a reduced c-type cytochrome + pyruvate in the intracellular. MNXR61999_i (EC 1.1.2.3), encoded by MetaCyc_GCZK_3736_MONOMER or MetaCyc_GCZK_6660_MONOMER.
- pyruvate + 2-Hydroxyethyl-ThPP <-> H(+) + 2-acetyllactate + Thiamine diphosphate in the intracellular. 2-Acetolactate pyruvate-lyase (carboxylating) (EC 2.2.1.6), encoded by Mnod_1264 or Mnod_2852 or Mnod_3747 or Mnod_5446 or Mnod_5448 or Mnod_6728 or Mnod_8307 or Mnod_8567.
- H(+) + 2-acetyllactate + an oxidized electron acceptor <-> CO(2) + butane-2,3-dione + AH2 in the intracellular. MNXR63289_i, no gene assigned.
- H(+) + NADPH + an oxidized electron acceptor <-> AH2 + NADP(+) in the intracellular. NADPH:acceptor oxidoreductase (EC 1.6.99.1, 1.6.99.6), encoded by MetaCyc_GCZK_8458_MONOMER or MetaCyc_GCZK_5049_MONOMER or MetaCyc_GCZK_6709_MONOMER.
- H(+) + H2O + (Z)-3-aminoacrylate + an oxidized electron acceptor <-> AH2 + (Z)-3-aminoperacrylic acid in the intracellular. MNXR63946_i, no gene assigned.
- pyruvate + AH2 <-> (S)-lactate + an oxidized electron acceptor in the intracellular. MNXR62000_i, encoded by MetaCyc_GCZK_3736_MONOMER or MetaCyc_GCZK_6660_MONOMER.
- 2 H(+) + AMP + HSO(3)(-) + an oxidized electron acceptor <-> AH2 + adenosine 5'-phosphosulfate in the intracellular. AMP,sulfite:acceptor oxidoreductase (adenosine-5'-phosphosulfate-forming) (EC 1.8.99.2), encoded by MetaCyc_GCZK_1815_MONOMER.
- AH2 + (2E)-3-[(3aS,4S,5R,7aS)-5-hydroxy-7a-methyl-1-oxo-octahydro-1H-inden-4-yl]prop-2-enoyl-CoA <-> 5-hydroxy-3-[(3aS,4S,5R,7aS)-7a-methyl-1,5-dioxo-octahydro-1H-inden-4-yl]propanoyl-CoA + an oxidized electron acceptor in the intracellular. MNXR62680_i (EC 1.3.99.-), encoded by MetaCyc_GCZK_5498_MONOMER.
- H(+) + NADPH + 3-[(3aS,4S,7aS)-7a-methyl-1,5-dioxo-octahydro-1H-inden-4-yl]propanoyl-CoA <-> 5-hydroxy-3-[(3aS,4S,5R,7aS)-7a-methyl-1,5-dioxo-octahydro-1H-inden-4-yl]propanoyl-CoA + NADP(+) in the intracellular. MNXR22342_i (EC 1.1.1.145), no gene assigned.
- glycolaldehyde + H(+) + NADPH <-> ethylene glycol + NADP(+) in the intracellular. RXN-14023, encoded by MetaCyc_GCZK_7997_MONOMER or MetaCyc_GCZK_8082_MONOMER or MetaCyc_GCZK_247_MONOMER or MetaCyc_GCZK_754_MONOMER or MetaCyc_GCZK_1598_MONOMER or MetaCyc_GCZK_2934_MONOMER or MetaCyc_GCZK_3387_MONOMER or MetaCyc_GCZK_3997_MONOMER or MetaCyc_GCZK_4012_MONOMER or MetaCyc_GCZK_5557_MONOMER or MetaCyc_GCZK_6868_MONOMER or MetaCyc_GCZK_7646_MONOMER.
- H(+) + H(+) + apo-4'-lycopenoate + NADPH <-> apo-4'-lycopenal + H2O + NADP(+) in the intracellular. MNXR62516_i (EC 1.2.1.-), encoded by MetaCyc_GCZK_7997_MONOMER or MetaCyc_GCZK_8082_MONOMER or MetaCyc_GCZK_247_MONOMER or MetaCyc_GCZK_754_MONOMER or MetaCyc_GCZK_1598_MONOMER or MetaCyc_GCZK_2934_MONOMER or MetaCyc_GCZK_3387_MONOMER or MetaCyc_GCZK_3997_MONOMER or MetaCyc_GCZK_4012_MONOMER or MetaCyc_GCZK_5557_MONOMER or MetaCyc_GCZK_6868_MONOMER or MetaCyc_GCZK_7646_MONOMER.
- H(+) + a trans-Δ3-cis-Δ5-dodecenoyl-[acp] + NADPH <-> a cis-Δ5-dodecenoyl-[acp] + NADP(+) in the intracellular. MNXR24132_i (EC 1.3.1.10), no gene assigned.
- a 3-oxo-cis-Δ7-tetradecenoyl-[acp] + CO(2) + holo-[acyl-carrier protein] <-> a cis-Δ5-dodecenoyl-[acp] + a malonyl-[acp] in the intracellular. MNXR37315_i (EC 2.3.1.41), encoded by MetaCyc_GCZK_8050_MONOMER or MetaCyc_GCZK_1960_MONOMER or MetaCyc_GCZK_2810_MONOMER or MetaCyc_GCZK_7156_MONOMER.
- a cis-delta19-C38:1-[acp] + a malonyl-[acp] <-> a cis-delta21-3-oxo-C40:1-[acp] + CO(2) + holo-[acyl-carrier protein] in the intracellular. MNXR64018_i (EC 2.3.1.41), encoded by MetaCyc_GCZK_7156_MONOMER.
- holo-[acyl-carrier protein] + malonyl-CoA <-> CoA + a malonate decarboxylase (malonyl form) in the intracellular. MNXR63809_i (EC 2.3.1.-), no gene assigned.
- malonate(2-) + a malonate decarboxylase (acetyl form) <-> acetate + a malonate decarboxylase (malonyl form) in the intracellular. MNXR23977_i (EC 2.3.1.187), no gene assigned.
- H(+) + a malonate decarboxylase (malonyl form) <-> CO(2) + a malonate decarboxylase (acetyl form) in the intracellular. MNXR23978_i (EC 4.1.1.87), encoded by MetaCyc_GCZK_3178_MONOMER or MetaCyc_GCZK_3179_MONOMER or MetaCyc_GCZK_3180_MONOMER or MetaCyc_GCZK_3181_MONOMER.
- H(+) + 1-carboxylatovinyl carboxylatophosphonate(3-) <-> CO(2) + 3-[hydroxy(oxido)phosphoranyl]pyruvate(2-) in the intracellular. 1-Carboxyvinyl carboxyphosphonate phosphorylmutase (decarboxylating) (EC 2.7.8.23), encoded by MetaCyc_GCZK_8455_MONOMER or MetaCyc_GCZK_1471_MONOMER.
- NADH(2-) + CO(2) + D-ribulose 5-phosphate(2-) <-> 6-phosphonatooxy-D-gluconate + NAD(+) in the intracellular. MNXR22552_i (EC 1.1.1.-), no gene assigned.
- H(+) + NADH(2-) + a crotonyl-[acp] <-> a butyryl-[acp] + NAD(+) in the intracellular. MNXR23948_i (EC 1.3.1.9), no gene assigned.
- H(+) + a butyryl-[acp] + malonyl-CoA <-> CoA + CO(2) + a 3-oxo-hexanoyl-[acp] in the intracellular. MNXR63792_i (EC 2.3.1.41), encoded by MetaCyc_GCZK_8050_MONOMER or MetaCyc_GCZK_1960_MONOMER or MetaCyc_GCZK_2810_MONOMER or MetaCyc_GCZK_7156_MONOMER.
- CO(2) + a 3-oxo-hexanoyl-[acp] + holo-[acyl-carrier protein] <-> a butyryl-[acp] + a malonyl-[acp] in the intracellular. MNXR37880_i (EC 2.3.1.41), encoded by MetaCyc_GCZK_7156_MONOMER.
- a cis-delta7-C26:1-[acp] + a malonyl-[acp] <-> a cis-delta9-3-oxo-C28:1-[acp] + CO(2) + holo-[acyl-carrier protein] in the intracellular. MNXR64033_i (EC 2.3.1.41), encoded by MetaCyc_GCZK_7156_MONOMER.
- a cis-delta15-C34:1-[acp] + a malonyl-[acp] <-> a cis-delta17-3-oxo-C36:1-[acp] + CO(2) + holo-[acyl-carrier protein] in the intracellular. MNXR64084_i (EC 2.3.1.41), encoded by MetaCyc_GCZK_7156_MONOMER.
- CO(2) + a 3-oxoacyl-[acp] + holo-[acyl-carrier protein] <-> a 2,3,4-saturated fatty acyl-[acp] + a malonyl-[acp] in the intracellular. MNXR36837_i (EC 2.3.1.41), encoded by MetaCyc_GCZK_391_MONOMER or MetaCyc_GCZK_1879_MONOMER or MetaCyc_GCZK_1880_MONOMER or MetaCyc_GCZK_7156_MONOMER.
- H(+) + NADH(2-) + a trans-2-enoyl-[acyl-carrier protein] <-> a 2,3,4-saturated fatty acyl-[acp] + NAD(+) in the intracellular. MNXR20330_i (EC 1.3.1.9), no gene assigned.
- H(+) + a trans-2-enoyl-[acyl-carrier protein] + NADPH <-> NADP(+) + a 2,3,4-saturated fatty acyl-[acp] in the intracellular. MNXR20331_i (EC 1.3.1.10), no gene assigned.
- H(+) + oxalatosuccinate(3-) + NADPH <-> D-threo-isocitrate(3-) + NADP(+) in the intracellular. MNXR5632_i (EC 1.1.1.-, 1.1.1.42), encoded by MetaCyc_GCZK_4860_MONOMER.
- D-threo-isocitrate(3-) <-> succinate(2-) + glyoxylate in the intracellular. MNXR3074_i (EC 4.1.3.1), no gene assigned.
- H(+) + 2-iminoacetate + H2O <-> NH4(+) + glyoxylate in the intracellular. MNXR62931_i (EC 1.4.3.19), no gene assigned.
- H2O + sarcosine + dioxygen <-> hydrogen peroxide + methylammonium + glyoxylate in the intracellular. sarcosine:oxygen oxidoreductase (deaminating) (EC 1.4.3.19), encoded by MetaCyc_GCZK_8098_MONOMER or MetaCyc_GCZK_8099_MONOMER or MetaCyc_GCZK_8100_MONOMER or MetaCyc_GCZK_8101_MONOMER or MetaCyc_GCZK_3417_MONOMER or MetaCyc_GCZK_3418_MONOMER or MetaCyc_GCZK_3419_MONOMER or MetaCyc_GCZK_3420_MONOMER or MetaCyc_GCZK_7605_MONOMER.
- H2O + N-ethylglycine zwitterion + dioxygen <-> hydrogen peroxide + glyoxylate + ethylamine in the intracellular. N-ethylglycine:oxygen oxidoreductase (deaminating) (EC 1.4.3.19), encoded by MetaCyc_GCZK_7605_MONOMER.
- 2 H2O + acetyl-CoA(4-) <-> 5 H(+) + CoA + glyoxylate in the intracellular. MNXR22522_i, no gene assigned.
- H2O + ammoniodiacetate <-> 2 H(+) + glycine + glyoxylate in the intracellular. MNXR23967_i, no gene assigned.
- H2O + glycine + NAD(+) <-> H(+) + NADH(2-) + NH4(+) + glyoxylate in the intracellular. glycine:NAD+ oxidoreductase (deaminating) (EC 1.4.1.1, 1.4.1.10), encoded by MetaCyc_GCZK_6099_MONOMER.
- H2O + octanal + NAD(+) <-> 2 H(+) + NADH(2-) + octanoate in the intracellular. MNXR20704_i (EC 1.2.1.3), encoded by MetaCyc_GCZK_7997_MONOMER or MetaCyc_GCZK_8082_MONOMER or MetaCyc_GCZK_247_MONOMER or MetaCyc_GCZK_754_MONOMER or MetaCyc_GCZK_1598_MONOMER or MetaCyc_GCZK_2934_MONOMER or MetaCyc_GCZK_3387_MONOMER or MetaCyc_GCZK_3997_MONOMER or MetaCyc_GCZK_4012_MONOMER or MetaCyc_GCZK_5557_MONOMER or MetaCyc_GCZK_6868_MONOMER or MetaCyc_GCZK_7646_MONOMER.